SRR9205914.asm1 (Gibbons-Lab/2021_microbiome_course_data): Folate Metabolism
Organism: an organism or community that the file does not name
16 reactions and 15 genes.
The model file names no subsystems; reactions are grouped by the subsystem or pathway that their identifiers have in BiGG, VMH, KEGG or MetaCyc, so a group may be only a fragment of its pathway.

reaction | equation | compartment | EC | gene rule | PMID
AKP1: Alkaline phosphatase  Dihydroneopterin | 2-Amino-4-hydroxy-6-(erythro-1,2,3-trihydroxypropyl)dihydropteridine triphosphate + 3 H2O => Dihydroneopterin + 2 H+ + 3 Phosphate | cytosol | 3.1.3.1 | k141_15_29 or k141_27_4 | -
FOLR2: Folate reductase | Folate + NADPH + H+ => 7,8-Dihydrofolate + NADP+ | cytosol | 1.5.1.3 | k141_1_132 | -
FTCD: Formimidoyltransferase cyclodeaminase reversible | 5-Formiminotetrahydrofolate + 2 H+ => 5,10-Methenyltetrahydrofolate + Ammonium | cytosol | 4.3.1.4 | k141_46_13 | -
MTHFC: Methenyltetrahydrofolate cyclohydrolase | H2O + 5,10-Methenyltetrahydrofolate <=> 10-Formyltetrahydrofolate + H+ | cytosol | 1.5.1.15, 3.5.4.9 | k141_1_13 | -
MTHFC_1: Methenyltetrahydrofolate cyclohydrolase | H2O + 5,10-Methenyltetrahydrofolate => 10-Formyltetrahydrofolate + H+ | cytosol | 1.5.1.15, 3.5.4.9 | k141_1_13 | -
MTHFD: Methylenetetrahydrofolate dehydrogenase (NADP) | 5,10-Methylenetetrahydrofolate + NADP+ <=> 5,10-Methenyltetrahydrofolate + NADPH | cytosol | 1.5.1.5 | k141_1_13 | -
THFAT: Tetrahydrofolate aminomethyltransferase | H2O + 5,10-Methenyltetrahydrofolate => 5-Formyltetrahydrofolate + H+ | cytosol | 2.1.2.10 | k141_46_58 | -
FOMETRi: Aminomethyltransferase | 5-Formyltetrahydrofolate + H+ => H2O + 5,10-Methenyltetrahydrofolate | cytosol | 2.1.2.10 | k141_1_207 | -
GLUFT: 5-Formyltetrahydrofolate | 5-Formyltetrahydrofolate + L-Glutamate => N-Formyl-L-glutamate + 5,6,7,8-Tetrahydrofolate | cytosol | 2.1.2.5 | k141_46_13 | -
FTHFLi: Formate-tetrahydrofolate ligase | ATP + Formate + 5,6,7,8-Tetrahydrofolate => 10-Formyltetrahydrofolate + ADP + Phosphate | cytosol | 6.3.4.3 | k141_1_13 | -
GLYCL: Glycine Cleavage System | Glycine + NAD+ + 5,6,7,8-Tetrahydrofolate => CO2 + 5,10-Methylenetetrahydrofolate + NADH + Ammonium | cytosol | 1.4.4.2, 1.8.1.4, 2.1.2.10 | k141_64_323 or (k141_1_207 and k141_64_262 and k141_65_171) or (k141_1_207 and k141_64_262 and k141_64_323 and k141_65_171) | -
MTHFD2i: Methylenetetrahydrofolate dehydrogenase  NAD | 5,10-Methylenetetrahydrofolate + NAD+ => 5,10-Methenyltetrahydrofolate + NADH | cytosol | 1.5.1.15 | k141_1_13 | -
MTHFR3: 5 10 methylenetetrahydrofolatereductase  NADPH | 2 H+ + 5,10-Methylenetetrahydrofolate + NADPH => 5-Methyltetrahydrofolate + NADP+ | cytosol | 1.5.1.20 | k141_58_140 or k141_58_141 | -
GCALDD: Glycolaldehyde dehydrogenase | Glycolaldehyde + H2O + NAD+ => Glycolate + 2 H+ + NADH | cytosol | 1.2.1.21 | - | -
HPPK: 2-amino-4-hydroxy-6-hydroxymethyldihydropteridine diphosphokinase | 2 Amino 4 hydroxy 6 hydroxymethyl 7 8 dihydropteridine + ATP => 2 Amino 4 hydroxy 6 hydroxymethyl 7 8 dihydropteridine diphosphate + AMP + H+ | cytosol | - | k141_42_162 or k141_42_90 | -
FOLD3: Dihydropteroate synthase | 2 Amino 4 hydroxy 6 hydroxymethyl 7 8 dihydropteridine diphosphate + 4-Aminobenzoate => Dihydropteroate + Diphosphate | cytosol | 2.5.1.15 | k141_21_204 | -